One subsystem of Pseudomonas putida KT2440 merged with RP_model_1_4 (brsynth/rptools), a genome-scale metabolic model of Pseudomonas putida KT2440: 6 reactions and 6 genes.

- H(+) + pyruvate + D-glyceraldehyde 3-phosphate -> CO2 + 1-deoxy-D-xylulose 5-phosphate in the cytoplasm. R1D0E6BA2 (EC 2.2.1.7), encoded by DXS_PSEPK. Rhea 12605, 12606; KEGG R05636; MetaNetX MNXR97831.
- H(+) + NADPH + 1-deoxy-D-xylulose 5-phosphate -> 2-C-methyl-D-erythritol 4-phosphate + NADP(+) in the cytoplasm. R44EABFA5 (EC 1.1.1.267), encoded by DXR_PSEPK. Rhea 13717, 13718; KEGG R05688; MetaNetX MNXR97830.
- H(+) + 2-C-methyl-D-erythritol 4-phosphate + CTP -> diphosphate + 4-CDP-2-C-methyl-D-erythritol in the cytoplasm. RA5E05149 (EC 2.7.7.60), encoded by ISPD_PSEPK. Rhea 13429, 13430; KEGG R05633; MetaNetX MNXR96807.
- 4-CDP-2-C-methyl-D-erythritol + ATP -> H(+) + 4-CDP-2-C-methyl-D-erythritol 2-phosphate + ADP in the cytoplasm. R6DC5ED65 (EC 2.7.1.148), encoded by ISPE_PSEPK. Rhea 18437, 18438; KEGG R05634; MetaNetX MNXR96558.
- 4-CDP-2-C-methyl-D-erythritol 2-phosphate -> 2-C-methyl-D-erythritol 2,4-cyclic diphosphate + CMP in the cytoplasm. R870CDBC7 (EC 4.6.1.12), encoded by ISPF_PSEPK. Rhea 23864, 23865; KEGG R05637; MetaNetX MNXR101424.
- dimethylallyl diphosphate <-> isopentenyl diphosphate in the cytoplasm. R4D22A370 (EC 5.3.3.2), encoded by Q88QC9_PSEPK. Rhea 23284, 23285; KEGG R01123; MetaNetX MNXR100796.

Genes: DXS_PSEPK, DXR_PSEPK, Q88QC9_PSEPK, ISPE_PSEPK, ISPF_PSEPK, ISPD_PSEPK

Subsystem: metacyc:methylerythritol phosphate pathway I